One subsystem of Bacteroides_thetaiotaomicron_VPI-5482_SEED_model (Waschina/gapseqEval), a genome-scale metabolic model of Bacteroides thetaiotaomicron: 14 reactions and 17 genes.
The model file names no subsystems; reactions are grouped by the subsystem or pathway that their identifiers have in BiGG, VMH, KEGG or MetaCyc, so a group may be only a fragment of its pathway.

1. ATP:NAD+ 2'-phosphotransferase, EC 2.7.1.23
   ATP + NAD <-> NADP + ADP + H+  (cytosol_0)
   Genes: fig|226186.12.peg.3981

2. L aspartate oxygen oxidoreductase, EC 1.4.3.16
   O2 + L-Aspartate -> H2O2 + H+ + Iminoaspartate  (cytosol_0)
   Genes: fig|226186.12.peg.3245

3. glycerone phosphate iminosuccinate alkyltransferase cyclizing, EC 2.5.1.72
   Glycerone-phosphate + Iminoaspartate -> 2 H2O + Phosphate + Quinolinate  (cytosol_0)
   Genes: fig|226186.12.peg.3224

4. Nicotinate nucleotide pyrophosphate phosphoribosyltransferase carboxylating, EC 2.4.2.19
   H+ + PRPP + Quinolinate -> CO2 + PPi + Nicotinate ribonucleotide  (cytosol_0)
   Genes: fig|226186.12.peg.1595 or fig|226186.12.peg.426

5. Nicotinate D-ribonucleotide phosphohydrolase, EC 3.1.3.5
   H2O + Nicotinate ribonucleotide -> Phosphate + Nicotinate D-ribonucleoside  (cytosol_0)
   Genes: fig|226186.12.peg.2502 or fig|226186.12.peg.1261 or fig|226186.12.peg.2503

6. Nicotinate D-ribonucleoside:orthophosphate ribosyltransferase, EC 2.4.2.1
   Phosphate + Nicotinate D-ribonucleoside <-> H+ + Niacin + Ribose 1-phosphate  (cytosol_0)
   Genes: fig|226186.12.peg.4635 or fig|226186.12.peg.1933

7. Nicotinate D ribonucleotide diphosphate phosphoribosyltransferase, EC 2.4.2.11
   PPi + Nicotinate ribonucleotide <-> PRPP + Niacin  (cytosol_0)
   Genes: fig|226186.12.peg.1965

8. N-Ribosylnicotinamide:orthophosphate ribosyltransferase, EC 2.4.2.1
   Phosphate + N-Ribosylnicotinamide <-> H+ + Nicotinamide + Ribose 1-phosphate  (cytosol_0)
   Genes: (fig|226186.12.peg.4635 or fig|226186.12.peg.1933) or fig|226186.12.peg.1933

9. ATP:nicotinamide-nucleotide adenylyltransferase, EC 2.7.7.1, 2.7.7.18
   ATP + Nicotinate ribonucleotide <-> PPi + Deamido-NAD  (cytosol_0)
   Genes: fig|226186.12.peg.2063 or (fig|226186.12.peg.616 or fig|226186.12.peg.559 or fig|226186.12.peg.2828) or fig|226186.12.peg.2063

10. Deamido-NAD+:L-glutamine amido-ligase (AMP-forming), EC 6.3.5.1
   H2O + ATP + L-Glutamine + Deamido-NAD -> NAD + PPi + AMP + L-Glutamate + 2 H+  (cytosol_0)
   Genes: fig|226186.12.peg.203

11. deamido NAD plus ammonia ligase AMP forming, EC 6.3.1.5, 6.3.5.1
   ATP + NH3 + Deamido-NAD -> NAD + PPi + AMP + 2 H+  (cytosol_0)
   Genes: fig|226186.12.peg.203

12. Nicotinamide ribonucleotide phosphohydrolase, EC 3.1.3.5
   H2O + Nicotinamide ribonucleotide -> Phosphate + N-Ribosylnicotinamide  (cytosol_0)
   Genes: fig|226186.12.peg.2502 or fig|226186.12.peg.2503 or fig|226186.12.peg.1261

13. ATP:N-ribosylnicotinamide 5'-phosphotransferase, EC 2.7.1.22
   ATP + N-Ribosylnicotinamide <-> ADP + H+ + Nicotinamide ribonucleotide  (cytosol_0)
   Genes: fig|226186.12.peg.2593

14. ATP:nicotinamide-nucleotide adenylyltransferase, EC 2.7.7.1, 2.7.7.18
   ATP + Nicotinamide ribonucleotide <-> NAD + PPi  (cytosol_0)
   Genes: (fig|226186.12.peg.559 or fig|226186.12.peg.616 or fig|226186.12.peg.2828) or fig|226186.12.peg.2063

Genes: fig|226186.12.peg.3224, fig|226186.12.peg.2502, fig|226186.12.peg.1261, fig|226186.12.peg.2503, fig|226186.12.peg.203, fig|226186.12.peg.1595, fig|226186.12.peg.426, fig|226186.12.peg.2063, fig|226186.12.peg.616, fig|226186.12.peg.559, fig|226186.12.peg.2828, fig|226186.12.peg.4635, fig|226186.12.peg.1933, fig|226186.12.peg.1965, fig|226186.12.peg.2593, fig|226186.12.peg.3981, fig|226186.12.peg.3245

Subsystem: Nicotinate and nicotinamide metabolism